1350_or_mb1_mdr_rdr_dp_mb2_lib_bz_fix (JorgeAEP/JorgeEspejel_MasterThesis): Glyoxylate and dicarboxylate metabolism
Organism: an organism or community that the file does not name
4 reactions and 7 genes.
The model file names no subsystems; reactions are grouped by the subsystem or pathway that their identifiers have in BiGG, VMH, KEGG or MetaCyc, so a group may be only a fragment of its pathway.

1. 2-dehydro-3-deoxy-phosphogluconate aldolase, EC 4.1.3.16, 4.1.3.42
   4 Hydroxy 2 oxoglutarate <-> Glyoxylate + Pyruvate  (cytosol)
   Genes: PHODBB_01585 or PHODBB_02146

2. Glyoxylate oxidase
   Glyoxylate + H2O + NAD+ -> 2 H+ + NADH + Oxalate  (cytosol)
   Genes: PHODBB_01245 or PHODBB_01320

3. Glycolate oxidase, EC 1.1.3.15
   Glycolate + O2 -> Glyoxylate + Hydrogen peroxide  (cytosol)
   Genes: PHODBB_01258

4. (3R)-3-Hydroxybutanoyl-CoA hydro-lyase, EC 4.2.1.55
   (R)-3-Hydroxybutyryl-CoA <-> Crotonoyl-CoA + H2O  (cytosol)
   Genes: PHODBB_01213 or PHODBB_02998

Genes: PHODBB_01585, PHODBB_02146, PHODBB_01245, PHODBB_01320, PHODBB_01258, PHODBB_01213, PHODBB_02998